A KEGG organism pathway
Organism: Pseudomonas sp. LPH1 (Prokaryotes > Bacteria > other Gammaproteobacteria > Pseudomonas)
Derived from the reference map by orthology, which does not show that the pathway is active here.
Only part of this genome's gene assignments is listed here.

Reactions
* Glycine <=> L-Serine. 5,10-Methylenetetrahydrofolate + Glycine + H2O <=> Tetrahydrofolate + L-Serine (R00945, EC 2.1.2.1). Catalysed by glycine hydroxymethyltransferase: glyA (BHQ29_01245), glyA (BHQ29_15620), glyA (BHQ29_18355).

This pathway is Cyanoamino acid metabolism - Pseudomonas sp. LPH1.
KEGG pathway pslp00460
Class: Metabolism > Metabolism of other amino acids
